One subsystem of AGORA2 Klebsiella pneumoniae VAKPC280, a genome-scale metabolic model of Klebsiella pneumoniae VAKPC280, version 2.01: 20 reactions and 35 genes.
Reactions are grouped by the subsystem they have in other AGORA2 strains.

1. acetyl-CoA C-acyltransferase (butanoyl-CoA) (r), EC 2.3.1.16
   Acetyl-CoA + Butanoyl-CoA <-> 3-Oxohexanoyl-CoA + CoA  (cytoplasm)
   Genes: HK41_RS00175 or HK41_RS17690 or HK41_RS12005 or WP_004151639.1 or HK41_RS11050 or HK41_RS22505 or WP_004151182.1 or WP_004151578.1 or WP_004152058.1 or HK41_RS11050 or HK41_RS12005 or HK41_RS17690 or HK41_RS00175 or WP_002916052.1 or HK41_RS09915 or HK41_RS22505 or WP_002913358.1 or WP_004151558.1

2. acetyl-CoA C-acyltransferase (hexanoyl-CoA) (r), EC 2.3.1.16
   Acetyl-CoA + Hexanoyl-CoA (n-C6:0CoA) <-> 3-Oxooctanoyl-CoA + CoA  (cytoplasm)
   Genes: HK41_RS17690 or HK41_RS12005 or HK41_RS11050 or HK41_RS22505 or WP_004151639.1 or HK41_RS00175

3. acetyl-CoA C-acyltransferase (octanoyl-CoA) (r), EC 2.3.1.16
   Acetyl-CoA + Octanoyl-CoA (n-C8:0CoA) <-> 3-Oxodecanoyl-CoA + CoA  (cytoplasm)
   Genes: HK41_RS00175 or WP_004151639.1 or HK41_RS11050 or HK41_RS22505 or HK41_RS12005 or HK41_RS17690

4. acetyl-CoA C-acyltransferase (decanoyl-CoA) (r), EC 2.3.1.16
   Acetyl-CoA + Decanoyl-CoA (n-C10:0CoA) <-> 3-Oxododecanoyl-CoA + CoA  (cytoplasm)
   Genes: HK41_RS00175 or WP_004151639.1 or HK41_RS22505 or HK41_RS11050 or HK41_RS12005 or HK41_RS17690

5. acetyl-CoA C-acyltransferase (dodecanoyl-CoA) (r), EC 2.3.1.16
   Acetyl-CoA + Dodecanoyl-CoA (n-C12:0CoA) <-> 3-Oxotetradecanoyl-CoA + CoA  (cytoplasm)
   Genes: HK41_RS00175 or HK41_RS12005 or HK41_RS17690 or WP_004151639.1 or HK41_RS22505 or HK41_RS11050

6. acetyl-CoA C-acyltransferase (tetradecanoyl-CoA) (r), EC 2.3.1.16
   Acetyl-CoA + Tetradecanoyl-CoA (n-C14:0CoA) <-> 3-oxopalmitoyl-CoA(4-) + CoA  (cytoplasm)
   Genes: HK41_RS12005 or HK41_RS17690 or WP_004151639.1 or HK41_RS22505 or HK41_RS11050 or HK41_RS00175

7. O-Acylcarnitine acylhydrolase
   H2O + O-Acylcarnitine <-> R total + L-Carnitine + H+  (cytoplasm)
   Genes: WP_002886900.1 or HK41_RS24480 or WP_002895166.1

8. Acylcoa Hydrolase, Cis, Cis-11, 14-Eicosadienoyl Coenzyme A
   cis,cis-11,14-eicosadienoyl-CoA + H2O -> CoA + Cis,Cis-11,14-Eicosadienoic Acid + H+  (cytoplasm)
   Genes: HK41_RS03900 or WP_004151123.1 or HK41_RS02030 or WP_020803304.1

9. (13Z,16Z)-Docosadi-13,16-enoyl-CoA hydrolase
   (13Z,16Z)-Docosadi-13,16-enoyl-CoA + H2O <-> CoA + 13,16-Docosadienoic acid + 2 H+  (cytoplasm)
   Genes: WP_004151123.1 or HK41_RS03900 or WP_020803304.1 or HK41_RS02030

10. fatty-acyl-ACP hydrolase, EC 3.1.2.21
   H2O + Octanoyl-ACP (n-C8:0ACP) -> acyl carrier protein + H+ + octanoate (n-C8:0)  (cytoplasm)
   Genes: HK41_RS02030 or WP_020803304.1 or WP_004151123.1 or HK41_RS03900

11. Acetyl Coenzyme A Acp Transacylase, EC 2.3.1.38
   acyl carrier protein + Acetyl-CoA <-> Acetyl-ACP + CoA  (cytoplasm)
   Genes: (HK41_RS17415 or HK41_RS20445) and HK41_RS20425

12. fatty-acyl-ACP hydrolase
   Decanoyl-ACP (n-C10:0ACP) + H2O <-> acyl carrier protein + caprate + H+  (cytoplasm)
   Genes: HK41_RS02030 or WP_020803304.1 or WP_004151123.1 or HK41_RS03900

13. Malonyl Coenzyme A-Acp Transacylase, EC 2.3.1.85
   acyl carrier protein + Malonyl-CoA <-> CoA + Malonyl-[acyl-carrier protein]  (cytoplasm)
   Genes: HK41_RS20430 or HK41_RS25590 or WP_002899289.1

14. (3S)-3-Hydroxyacyl-CoA:NAD+ oxidoreductase
   (S)-3-Hydroxyacyl-CoA + NAD+ <-> 3-Oxoacyl-CoA + H+ + NADH  (cytoplasm)
   Genes: HK41_RS11045 or WP_071526697.1 or HK41_RS12010 or HK41_RS00180

15. (S)-3-Hydroxybutanoyl-CoA:NADP+ oxidoreductase
   3-Hydroxybutanoyl-CoA + NADP+ <-> Acetoacetyl-CoA + 2 H+ + NADPH  (cytoplasm)
   Genes: WP_004151181.1 or HK41_RS11045

16. Palmitoyl Coenzyme A Hydrolase, EC 3.1.2.2
   clupanodonyl CoA + H2O -> clupanodonic acid + CoA + H+  (cytoplasm)
   Genes: WP_004151123.1 or HK41_RS03900 or HK41_RS02030 or WP_020803304.1

17. Palmitoyl Coenzyme A Hydrolase, EC 3.1.2.2
   11Z,14Z,17Z-Eicosatrienoyl Coenzyme A + H2O -> 11,14,17-Eicosatrienoic acid + CoA + H+  (cytoplasm)
   Genes: HK41_RS03900 or WP_004151123.1 or WP_020803304.1 or HK41_RS02030

18. Palmitoyl Coenzyme A Hydrolase, EC 3.1.2.2
   adrenyl coenzyme A + H2O -> adrenic acid + CoA + H+  (cytoplasm)
   Genes: HK41_RS02030 or WP_020803304.1 or WP_004151123.1 or HK41_RS03900

19. (9S,10S)-10-hydroxy-9-(phosphonooxy)octadecanoate phosphohydrolase
   H2O + (9S,10S)-10-Hydroxy-9-(phosphonooxy)octadecanoate <-> (9S,10S)-9,10-Dihydroxyoctadecanoate + H+ + phosphate  (cytoplasm)
   Genes: WP_004151656.1

20. Palmitoyl-CoA:retinol O-acyltransferase
   O2 + Palmitoyl-CoA (n-C16:0CoA) + All-trans-Retinol -> Retinyl Palmitate + CoA + H2O  (cytoplasm)
   Genes: WP_002913722.1 or WP_002913196.1 or HK41_RS00360

Subsystem: Fatty acid oxidation